Glyoxylate and dicarboxylate metabolism in Parabacteroides sp. D13
Subsystem of . (ModelSEED/MicrobiomeNotebooks), a genome-scale metabolic model of Parabacteroides sp. D13. It holds 7 reactions and 11 genes.
The model file names no subsystems; reactions are grouped by the subsystem or pathway that their identifiers have in BiGG, VMH, KEGG or MetaCyc, so a group may be only a fragment of its pathway.

1. hydroxypyruvate aldose-ketose-isomerase, EC 5.3.1.22
   Hydroxypyruvate <-> Tartronate semialdehyde  (cytosol)
   Genes: LOJHAC_05435

2. glycolaldehyde:NAD+ oxidoreductase, EC 1.2.1.21
   H2O + NAD + Glycolaldehyde -> NADH + 2 H+ + Glycolate  (cytosol)
   Genes: LOJHAC_13480

3. hydrogen-peroxide:hydrogen-peroxide oxidoreductase, EC 1.11.1.21, 1.11.1.6
   2 H2O + O2 -> 2 H2O2  (cytosol)
   Genes: LOJHAC_05975 or LOJHAC_05975

4. 4-hydroxy-2-oxoglutarate glyoxylate-lyase (pyruvate-forming), EC 4.1.3.16, 4.1.3.42
   4-Hydroxy-2-oxoglutarate <-> Pyruvate + Glyoxalate  (cytosol)
   Genes: LOJHAC_19240 and LOJHAC_19240

5. Glycolate:NADP+ oxidoreductase, EC 1.1.1.26, 1.1.1.79
   NADPH + Glyoxalate + H+ -> NADP + Glycolate  (cytosol)
   Genes: LOJHAC_05935 or LOJHAC_17835 or LOJHAC_05935 or LOJHAC_17835

6. Glycolate:NAD+ oxidoreductase, EC 1.1.1.26, 1.1.1.29, 1.1.99.14
   NADH + Glyoxalate + H+ -> NAD + Glycolate  (cytosol)
   Genes: LOJHAC_05935 or LOJHAC_17835

7. 2-Phosphoglycolate phosphohydrolase, EC 3.1.3.18
   H2O + 2-Phosphoglycolate -> Phosphate + Glycolate  (cytosol)
   Genes: LOJHAC_01200 or LOJHAC_01940 or LOJHAC_02030 or LOJHAC_16040 or LOJHAC_23010